CL_bin_2_pep (JianfengLiu1/Biohydrogen_GEMs_iMeta): genome-scale metabolic model of an organism or community that the file does not name
File CL_bin_2_pep.xml in the GitHub repository JianfengLiu1/Biohydrogen_GEMs_iMeta.

The model has 847 reactions, 602 metabolites and 317 genes. Metabolites by compartment: cytosol 444, extracellular space 101, periplasm 57.
The model file names no subsystems; reactions are grouped by the subsystem or pathway that their identifiers have in BiGG, VMH, KEGG or MetaCyc, so a group may be only a fragment of its pathway.

Subsystems (reactions, genes):
- Reactions with no subsystem: 108, 4
- Cofactor and Prosthetic Group Biosynthesis: 78, 49
- Nucleotide Salvage Pathway: 60, 23
- Transport: 54, 34
- Transport, Inner Membrane: 30, 18
- Cell Envelope Biosynthesis: 26, 17
- Alternate Carbon Metabolism: 25, 16
- Inorganic Ion Transport and Metabolism: 23, 5
- Transport, Outer Membrane Porin: 20, 1
- Purine and Pyrimidine Biosynthesis: 20, 16
- Arginine and proline metabolism: 19, 13
- Tyrosine, Tryptophan, and Phenylalanine Metabolism: 17, 19
- Valine, leucine, and isoleucine metabolism: 16, 10
- Glycolysis / Gluconeogenesis: 16, 19
- Threonine and Lysine Metabolism: 15, 10
- Transport, extracellular: 14, 7
- Purine metabolism: 12, 6
- Membrane Lipid Metabolism: 11, 6
- Murein Biosynthesis: 11, 5
- Murein Recycling: 10, 3
- ATP-driven transport: 10, 6
- Pentose phosphate pathway: 10, 8
- Pyruvate metabolism: 9, 6
- Citric Acid Cycle: 9, 7
- Methionine Metabolism: 9, 6
- Transport, Outer Membrane: 9, 0
- Folate Metabolism: 9, 7
- Glycine and Serine Metabolism: 8, 5
- Butanoate metabolism: 8, 5
- Amino Acid Metabolism: 8, 5
- Cofactor and Prosthetic Group Metabolism: 8, 5
- Histidine metabolism: 8, 6
- Amino acids and related molecules: 8, 5
- Metabolite Repair: 8, 1
- Exchange and demand reactions: 7, 0
- Oxidative Phosphorylation: 7, 4
- Fructose and mannose metabolism: 6, 3
- Alanine and Aspartate Metabolism: 5, 7
- Glutamate metabolism: 5, 8
- Central Metabolism: 4, 4
- Propanoate metabolism: 4, 3
- Fatty Acid Degradation: 4, 1
- Galactose metabolism: 4, 1
- Pyrimidine metabolism: 4, 3
- Transport of unknown mechanism: 3, 0
- Lysine biosynthesis: 3, 1
- Sulfur metabolism: 3, 0
- Aromatic Compound degradation: 3, 0
- Valine, leucine and isoleucine degradation: 3, 2
- Fatty acid activation: 3, 1
- Energy Metabolism: 3, 8
- Fatty Acid Metabolism: 3, 0
- Terpenoid backbone biosynthesis: 3, 2
- Fatty acid synthesis: 3, 5
- Lipids: 2, 5
- Vitamins and Cofactor Biosynthesis: 2, 2
- Nucleotide Metabolism: 2, 2
- Oxidoreduction of electron transfer metabolites: 2, 5
- Cysteine Metabolism: 2, 1
- Folate biosynthesis: 2, 3
- Riboflavin metabolism: 2, 2
- Alternate Carbon and Nitrogen source, Amines and Polyamines Metabolism: 2, 0
- Lipid Metabolism: 2, 1
- Anaplerotic Reactions: 2, 2
- Nucleotides and nucleic acids: 2, 1
- Biomass and maintenance functions: 2, 2
- Tryptophan metabolism: 2, 2
- Cell Wall/Membrane/Envelope Metabolism: 2, 2
- Pantothenate and CoA biosynthesis: 1, 1
- Energy Production and Conversion: 1, 1
- Alternate Carbon, Butanediol Metabolism: 1, 2
- Nucleotides: 1, 0
- Vitamins & Cofactor Biosynthesis: 1, 0
- IMP Biosynthesis: 1, 0
- Starch and sucrose metabolism: 1, 0
- ROS Detoxification: 1, 1
- Alternate Carbon and Nitrogen source, D Amino acids Metabolism: 1, 0
- Methane metabolism: 1, 2
- Iron uptake and metabolism: 1, 0
- Cholesterol metabolism: 1, 2
- Vitamin B12 and protoheme metabolism: 1, 1
- Mannan Metabolism: 1, 0
- Lysine metabolism: 1, 0
- Hydrogen production: 1, 0
- Nitrite metabolism: 1, 1
- Glyoxylate and dicarboxylate metabolism: 1, 1
- Teichoic acid biosynthesis: 1, 1
- Fatty acid elongation: 1, 4
- Carbohydrates and related molecules: 1, 0
- One carbon pool by folate: 1, 1
- Other: 1, 0
- Nitrogen metabolism: 1, 0
- Stickland Reaction: 1, 0
- Ubiquinone and other terpenoid-quinone biosynthesis: 1, 0
- TCA cycle: 1, 1
- Glycolysis: 1, 0
- Glycerophospholipid metabolism: 1, 0
- Alanine, aspartate and glutamate metabolism: 1, 1
- Aminosugar metabolism: 1, 0
- Amino sugar and nucleotide sugar metabolism: 1, 1
- Channel-type facilitator: 1, 2

Biomass reaction Biomass reaction: 0.000223 10-Formyltetrahydrofolate + 0.513689 L-Alanine + 0.000223 S-Adenosyl-L-methionine + 0.295792 L-Arginine + 0.241055 L-Asparagine + 0.241055 L-Aspartate + 54.1248 ATP + 0.005205 Calcium + 0.005205 Chloride + 0.000576 Coenzyme A + 0.0001 Co2+ + 0.133508 CTP + 0.000709 Copper + 0.09158 L-Cysteine + 0.026166 DATP + 0.027017 DCTP + 0.027017 DGTP + 0.026166 DTTP + 0.000223 Flavin adenine dinucleotide oxidized + 0.006715 Fe2+ + 0.007808 Iron (Fe3+) + 0.26316 L-Glutamine + 0.26316 L-Glutamate + 0.612638 Glycine + 0.215096 GTP + 48.6015 H2O + 0.094738 L-Histidine + 0.290529 L-Isoleucine + 0.195193 Potassium + 0.450531 L-Leucine + 0.343161 L-Lysine + 0.153686 L-Methionine + 0.008675 Magnesium + 0.000223 5,10-Methylenetetrahydrofolate + 0.000691 Manganese + 0.0001 Menaquinol 8 + 0.001831 Nicotinamide adenine dinucleotide + 0.000447 Nicotinamide adenine dinucleotide phosphate + 0.185265 L-Phenylalanine + 0.221055 L-Proline + 0.000223 Pyridoxal 5'-phosphate + 0.000223 Riboflavin C17H20N4O6 + 0.215792 L-Serine + 0.004338 Sulfate + 0.000223 5,6,7,8-Tetrahydrofolate + 0.000223 Thiamine diphosphate + 0.253687 L-Threonine + 0.056843 L-Tryptophan + 0.137896 L-Tyrosine + 0.1 Undecaprenyl-diphospho-N-acetylmuramoyl-(N-acetylglucosamine)-L-ala-D-glu-meso-2,6-diaminopimeloyl-D-ala-D-ala + 0.144104 UTP + 0.423162 L-Valine + 0.000341 Zinc => 53.95 ADP + 53.95 H+ + 53.9457 Phosphate + 0.773903 Diphosphate